One subsystem of 1496.5909.PATRIC.KEGGprot.bhi (csbl/cdifficile_diet_interactions), a genome-scale metabolic model of an organism or community that the file does not name: 9 reactions and 25 genes.
The model file names no subsystems; reactions are grouped by the subsystem or pathway that their identifiers have in BiGG, VMH, KEGG or MetaCyc, so a group may be only a fragment of its pathway.
Gene identifiers with a prefix, such as blon:BLIJ_0295, appear to be sequence matches in KEGG and can belong to other species.

1. (R)-S-Lactoylglutathione methylglyoxal-lyase (isomerizing), EC 4.4.1.5
   (R)-S-Lactoylglutathione ⇌ GSH + 2-Oxopropanal  (cytosol)
   Genes: blon:BLIJ_0295 or pdc:CDIF630_03933 or pdu:PDUR_27595 or cdf:CD630_11340 or efc:EFAU004_01644

2. Glyoxalase Ii, EC 3.1.2.6
   H2O + (R)-S-Lactoylglutathione ⇌ GSH + H+ + D-Lactate  (cytosol)
   Genes: ckl:CKL_3322 or haxi:HAALTHF_35130n or asul:DFR86_10350 or hals:D7D81_11320 or roc:HF520_14930 or cdc:CD196_2584 or cck:Ccar_10345 or cno:NT01CX_1846 or mett:CIT01_07950 or aaq:AOC05_04190

3. Lactate Racemase, EC 5.1.2.1
   L-Lactate ⇌ D-Lactate  (cytosol)
   Genes: cdf:CD630_11700

4. D-Lactate Dehydrogenase, EC 1.1.1.28
   NAD + D-Lactate ⇌ NADH + Pyruvate + H+  (cytosol)
   Genes: cdf:CD630_03940

5. Ppdk, EC 2.7.9.1
   Pyruvate + ATP + Phosphate → AMP + PPi + Phosphoenolpyruvate + 2 H+  (cytosol)
   Genes: cdc:CD196_2254

6. NTP:pyruvate O2-phosphotransferase, EC 2.7.1.40
   NTP + Pyruvate ⇌ NDP + Phosphoenolpyruvate + H+  (cytosol)
   Genes: cdc:CD196_3170

7. Pyruvate Formate Lyase, EC 2.3.1.54
   CoA + Pyruvate ⇌ Acetyl-CoA + Formate  (cytosol)
   Genes: cdc:CD196_0706 or pca:Pcar_1397 or ctae:BGI42_07810 or cazo:G3A45_10220

8. ATP:pyruvate, water phosphotransferase, EC 2.7.9.2
   H2O + ATP + Pyruvate → Phosphate + AMP + Phosphoenolpyruvate + 3 H+  (cytosol)
   Genes: bsu:BSU35190

9. 'malic' enzyme, EC 1.1.1.38, 1.1.1.39
   NAD + L-Malate ⇌ NADH + CO2 + Pyruvate  (cytosol)
   Genes: cdc:CD196_0878

Genes: cdc:CD196_2254, cdc:CD196_0706, pca:Pcar_1397, ctae:BGI42_07810, cazo:G3A45_10220, blon:BLIJ_0295, pdc:CDIF630_03933, pdu:PDUR_27595, cdf:CD630_11340, efc:EFAU004_01644, ckl:CKL_3322, haxi:HAALTHF_35130n, asul:DFR86_10350, hals:D7D81_11320, roc:HF520_14930, cdc:CD196_2584, cck:Ccar_10345, cno:NT01CX_1846, mett:CIT01_07950, aaq:AOC05_04190, cdf:CD630_11700, cdc:CD196_3170, cdf:CD630_03940, bsu:BSU35190, cdc:CD196_0878

Subsystem: Pyruvate metabolism